MegaModel for ASV00053 from 10 GCFs (ModelSEED/ProjectNotebooks): Membrane Lipid Metabolism
Organism: an organism or community that the file does not name
4 reactions and 3 genes.
The model file names no subsystems; reactions are grouped by the subsystem or pathway that their identifiers have in BiGG, VMH, KEGG or MetaCyc, so a group may be only a fragment of its pathway.

- 2 Acetyl-CoA <-> Acetoacetyl-CoA + CoA in the cytosol. Acetyl Coenzyme A C-Acetyltransferase (EC 2.3.1.9), no gene assigned. Rhea 21039; KEGG R00238; MetaNetX MNXR95194.
- acyl carrier protein + Acetyl-CoA <-> Acetyl-ACP + CoA in the cytosol. Acetyl Coenzyme A Acp Transacylase (EC 2.3.1.38), encoded by SPAF_RS00910 and SPAF_RS00885. MetaNetX MNXR35617.
- Acetyl-ACP + H+ + Malonyl-[acyl-carrier protein] -> acyl carrier protein + Acetoacetyl-ACP + CO2 in the cytosol. beta-ketoacyl-ACP synthase (EC 2.3.1.41), encoded by SPAF_RS00910 and SPAF_RS00885. MetaNetX MNXR83172.
- acyl carrier protein + Malonyl-CoA <-> CoA + Malonyl-[acyl-carrier protein] in the cytosol. Malonyl Coenzyme A-Acp Transacylase (EC 2.3.1.85), encoded by g.3629.peg.539. MetaNetX MNXR35619.

Genes: SPAF_RS00910, SPAF_RS00885, g.3629.peg.539